The Consensus Genome-Scale Metabolic Model of Yeast (hongzhonglu/digital_cell_course): Fatty acid ester pathway
Organism: Saccharomyces cerevisiae S288C
29 reactions and 22 genes.

1. alcohol acyltransferase (hexanoyl-CoA), EC 2.3.1.84
   ethanol + hexanoyl-CoA <=> coenzyme A + ethyl hexanoate  (mitochondrion)
   Genes: EHT1 [YBR177C] or EEB1 [YPL095C]
   Note: added for FA ester pathways (PR #190)

2. alcohol acyltransferase (octanoyl-CoA), EC 2.3.1.84
   ethanol + octanoyl-CoA <=> coenzyme A + ethyl octanoate  (mitochondrion)
   Genes: EHT1 [YBR177C] or EEB1 [YPL095C]
   Note: added for FA ester pathways (PR #190)

3. alcohol acyltransferase (butyryl-CoA), EC 2.3.1.84
   ethanol + butanoyl-CoA <=> coenzyme A + ethyl butanoate  (mitochondrion)
   Genes: EHT1 [YBR177C] or EEB1 [YPL095C]
   Note: added for FA ester pathways (PR #190)

4. alcohol acyltransferase (decanoyl-CoA), EC 2.3.1.84
   ethanol + decanoyl-CoA <=> coenzyme A + ethyl decanoate  (mitochondrion)
   Genes: EHT1 [YBR177C] or EEB1 [YPL095C]
   Note: added for FA ester pathways (PR #190)

5. pyruvate decarboxylase (aldedyde-forming), EC 4.1.1.1
   2-oxobutanoate + H+ => carbon dioxide + propanal  (cytoplasm)
   Genes: PDC6 [YGR087C] or PDC1 [YLR044C] or PDC5 [YLR134W]
   Note: added for FA ester pathways (PR #190)

6. aldehyde dehydrogenase (1-propanol, NAD), EC 1.1.1.-, 1.1.1.1, 1.1.1.284
   H+ + NADH + propanal => NAD + propanol  (cytoplasm)
   Genes: ADH5 [YBR145W] or SFA1 [YDL168W] or ADH1 [YOL086C]
   Note: added for FA ester pathways (PR #190)

7. aldehyde dehydrogenase (1-propanol, NADP), EC 1.1.1.-, 1.1.1.2
   H+ + NADPH + propanal => NADP(+) + propanol  (cytoplasm)
   Genes: ADH7 [YCR105W] or YPR1 [YDR368W] or ADH6 [YMR318C]
   Note: added for FA ester pathways (PR #190)

8. aldehyde dehydrogenase, EC 1.2.1.5
   H2O + NAD + propanal <=> H+ + NADH + propionate  (cytoplasm)
   Genes: ALD2 [YMR170C] or ALD3 [YMR169C] or ALD4 [YOR374W]
   Note: added for FA ester pathways (PR #190)

9. aldehyde dehydrogenase (1-propanol, NAD), EC 1.1.1.1
   H+ + NADH + propanal => NAD + propanol  (mitochondrion)
   Genes: ADH4 [YGL256W] or ADH3 [YMR083W]
   Note: added for FA ester pathways (PR #190)

10. aldehyde dehydrogenase (methionol, NAD), EC 1.1.1.-, 1.1.1.1, 1.1.1.284
   H+ + NADH + methional => NAD + methionol  (cytoplasm)
   Genes: ADH5 [YBR145W] or SFA1 [YDL168W] or ADH1 [YOL086C]
   Note: added for FA ester pathways (PR #190)

11. aldehyde dehydrogenase (methionol, NAD), EC 1.1.1.1
   H+ + NADH + methional => NAD + methionol  (mitochondrion)
   Genes: ADH4 [YGL256W] or ADH3 [YMR083W]
   Note: added for FA ester pathways (PR #190)

12. aldehyde dehydrogenase (methionol, NADP), EC 1.1.1.-, 1.1.1.2
   H+ + NADPH + methional => NADP(+) + methionol  (cytoplasm)
   Genes: ADH7 [YCR105W] or YPR1 [YDR368W] or ADH6 [YMR318C]
   Note: added for FA ester pathways (PR #190)

13. pyruvate decarboxylase (hydroxy-phenyl), EC 4.1.1.1
   3-(4-hydroxyphenyl)pyruvate + H+ => carbon dioxide + (4-hydroxyphenyl)acetaldehyde  (cytoplasm)
   Genes: PDC6 [YGR087C] or PDC1 [YLR044C] or PDC5 [YLR134W]
   Note: added for FA ester pathways (PR #190)

14. aldehyde dehydrogenase (tyrosol, NAD), EC 1.1.1.-, 1.1.1.1, 1.1.1.284
   H+ + NADH + (4-hydroxyphenyl)acetaldehyde => NAD + tyrosol  (cytoplasm)
   Genes: ADH5 [YBR145W] or SFA1 [YDL168W] or ADH1 [YOL086C]
   Note: added for FA ester pathways (PR #190)

15. aldehyde dehydrogenase (tyrosol, NADP), EC 1.1.1.-, 1.1.1.2
   H+ + NADPH + (4-hydroxyphenyl)acetaldehyde => NADP(+) + tyrosol  (cytoplasm)
   Genes: ADH7 [YCR105W] or YPR1 [YDR368W] or ADH6 [YMR318C]
   Note: added for FA ester pathways (PR #190)

16. aldehyde dehydrogenase (tyrosol, NAD), EC 1.1.1.1
   H+ + NADH + (4-hydroxyphenyl)acetaldehyde => NAD + tyrosol  (mitochondrion)
   Genes: ADH4 [YGL256W] or ADH3 [YMR083W]
   Note: added for FA ester pathways (PR #190)

17. short-chain-fatty-acid-CoA ligase (propionate), EC 6.2.1.3
   ATP + coenzyme A + propionate <=> AMP + diphosphate + propionyl-CoA  (peroxisome)
   Genes: FAA1 [YOR317W] or FAA2 [YER015W] or FAA3 [YIL009W] or FAA4 [YMR246W]
   Note: added for FA ester pathways (PR #190)

18. alcohol acyltransferase (propionyl-CoA), EC 2.3.1.84
   ethanol + propionyl-CoA <=> coenzyme A + ethyl propionate  (mitochondrion)
   Genes: EHT1 [YBR177C] or EEB1 [YPL095C]
   Note: added for FA ester pathways (PR #190)

19. ethyl-(2S)-lactate esterase, c, EC 3.1.-.-
   (S)-lactate + ethanol + H+ <=> H2O + ethyl (2S)-lactate  (cytoplasm)
   Genes: IAH1 [YOR126C]
   Note: Volatile esters and polyphosphate curation (PR #337)

20. ethyl-(2R)-lactate esterase, c, EC 3.1.-.-
   (R)-lactate + ethanol + H+ <=> H2O + ethyl (2R)-lactate  (cytoplasm)
   Genes: IAH1 [YOR126C]
   Note: Volatile esters and polyphosphate curation (PR #337)

21. diethyl-succinate esterase, c, EC 3.1.-.-
   2 ethanol + 2 H+ + succinate <=> 2 H2O + diethyl succinate  (cytoplasm)
   Genes: IAH1 [YOR126C]
   Note: Volatile esters and polyphosphate curation (PR #337)

22. monoethyl-succinate esterase, c, EC 3.1.-.-
   ethanol + H+ + succinate <=> H2O + monoethyl succinate  (cytoplasm)
   Genes: IAH1 [YOR126C]
   Note: Volatile esters and polyphosphate curation (PR #337)

23. ethyl-benzoate esterase, c, EC 3.1.-.-
   ethanol + H+ + Benzoate <=> H2O + ethyl benzoate  (cytoplasm)
   Genes: IAH1 [YOR126C]
   Note: Volatile esters and polyphosphate curation (PR #337)

24. ethyl-pyruvate esterase, c, EC 3.1.-.-
   ethanol + H+ + pyruvate <=> H2O + ethyl pyruvate  (cytoplasm)
   Genes: IAH1 [YOR126C]
   Note: Volatile esters and polyphosphate curation (PR #337)

25. benzyl-acetate esterase, c, EC 3.1.-.-
   acetate + H+ + benzyl alcohol <=> H2O + benzyl acetate  (cytoplasm)
   Genes: IAH1 [YOR126C]
   Note: Volatile esters and polyphosphate curation (PR #337)

26. isobutyraldehyde dehydrogenase, c, EC 1.2.1.3
   H2O + isobutyraldehyde + NAD <=> 2 H+ + NADH + isobutyrate  (cytoplasm)
   Genes: ALD4 [YOR374W] or ALD6 [YPL061W]
   Note: Volatile esters and polyphosphate curation (PR #337)

27. ethyl-isobutyrate esterase, c, EC 3.1.-.-
   ethanol + H+ + isobutyrate <=> H2O + ethyl isobutyrate  (cytoplasm)
   Genes: IAH1 [YOR126C]
   Note: Volatile esters and polyphosphate curation (PR #337)

28. 2-methylbutanal dehydrogenase, c, EC 1.2.1.3
   2-methylbutanal + H2O + NAD <=> 2 H+ + NADH + 2-methylbutyrate  (cytoplasm)
   Genes: ALD4 [YOR374W] or ALD6 [YPL061W]
   Note: Volatile esters and polyphosphate curation (PR #337)

29. ethyl-2-methylbutyrate esterase, c, EC 3.1.-.-
   ethanol + H+ + 2-methylbutyrate <=> H2O + ethyl 2-methylbutyrate  (cytoplasm)
   Genes: IAH1 [YOR126C]
   Note: Volatile esters and polyphosphate curation (PR #337)